Lactobacillus rhamnosus strain Lrh32 (Tjmoutinho/Lactobacillus): Histidine metabolism
Organism: Lacticaseibacillus rhamnosus
15 reactions and 15 genes.
The model file names no subsystems; reactions are grouped by the subsystem or pathway that their identifiers have in BiGG, VMH, KEGG or MetaCyc, so a group may be only a fragment of its pathway.

- 2-Oxoglutarate + L-histidinol-phosphate <=> L-Glutamate + imidazole acetol-phosphate in the cytosol. 5-Amino-2-oxopentanoate:2-oxoglutarate aminotransferase (EC 2.6.1.9), encoded by 47715_._139_._peg_._1261 or 47715_._139_._peg_._1272.
- H2O + N-Formyl-L-glutamate <=> L-Glutamate + Formate in the cytosol. N-Formyl-L-glutamate amidohydrolase (EC 3.5.1.68), encoded by 47715_._139_._peg_._2122.
- L-Glutamate + Formamide => H2O + N-Formimino-L-glutamate in the cytosol. N-Formimino-L-glutamate formiminohydrolase (EC 3.5.3.8), encoded by 47715_._139_._peg_._2701.
- L-Glutamate + 5-Formiminotetrahydrofolate <=> Tetrahydrofolate + N-Formimino-L-glutamate in the cytosol. 5-Formiminotetrahydrofolate:L-glutamate N-formiminotransferase (EC 2.1.2.5), encoded by 47715_._139_._peg_._1099.
- H2O + N-Formyl-L-aspartate <=> L-Aspartate + Formate in the cytosol. N-Formyl-L-aspartate amidohydrolase (EC 3.5.1.15, 3.5.1.8), encoded by 47715_._139_._peg_._1150.
- ATP + PRPP => PPi + H+ + Phosphoribosyl-ATP in the cytosol. 1-(5-phospho-D-ribosyl)-ATP:diphosphate phospho-alpha-D-ribosyl-transferase (EC 2.4.2.17), encoded by 47715_._139_._peg_._1262.
- H2O + Phosphoribosyl-ATP => PPi + 2 H+ + Phosphoribosyl-AMP in the cytosol. Phosphoribosyl-ATP pyrophosphohydrolase (EC 3.6.1.31), encoded by (47715_._139_._peg_._1270 or 47715_._139_._peg_._1271) and 47715_._139_._peg_._1270.
- H2O + Phosphoribosyl-AMP <=> phosphoribosylformiminoaicar-phosphate in the cytosol. 1-(5-phospho-D-ribosyl)-AMP 1,6-hydrolase (EC 3.5.4.19), encoded by (47715_._139_._peg_._1270 or 47715_._139_._peg_._1271) and 47715_._139_._peg_._1270.
- H+ + phosphoribosylformiminoaicar-phosphate <=> phosphoribulosylformimino-AICAR-phosphate in the cytosol. N-(5'-Phospho-D-ribosylformimino)-5-amino-1- (5''-phospho-D-ribosyl)-4-imidazolecarboxamide ketol-isomerase (EC 5.3.1.16), encoded by 47715_._139_._peg_._1268.
- L-Glutamine + phosphoribulosylformimino-AICAR-phosphate => L-Glutamate + 2 H+ + D-erythro-imidazol-glycerol-phosphate + AICAR in the cytosol. Imidazole-glycerol-3-phosphate synthase (EC 2.4.2.-, 4.1.3.-, 4.3.2.10), encoded by 47715_._139_._peg_._1269.
- D-erythro-imidazol-glycerol-phosphate => H2O + imidazole acetol-phosphate in the cytosol. D-erythro-1-(Imidazol-4-yl)glycerol 3-phosphate hydro-lyase (EC 4.2.1.19), encoded by 47715_._139_._peg_._1266.
- H2O + L-histidinol-phosphate => Phosphate + L-Histidinol in the cytosol. L-Histidinol-phosphate phosphohydrolase (EC 3.1.3.15), encoded by 47715_._139_._peg_._184.
- NAD + L-Histidinol <=> NADH + H+ + L-Histidinal in the cytosol. L-Histidinol:NAD+ oxidoreductase (EC 1.1.1.23), encoded by 47715_._139_._peg_._1264 or 47715_._139_._peg_._1264.
- H2O + NAD + L-Histidinal => NADH + 2 H+ + L-Histidine in the cytosol. L-Histidinal:NAD+ oxidoreductase (EC 1.1.1.23), encoded by 47715_._139_._peg_._1264 or 47715_._139_._peg_._1264.
- H2O + Anserine <=> beta-Alanine + 1-Methylhistidine in the cytosol. beta-Alanyl-N(pai)-methyl-L-histidine hydrolase (EC 3.4.13.20, 3.4.13.5), encoded by 47715_._139_._peg_._1579.